# Phospholipid Biosynthesis CL(10:0/18:1(9Z)/10:0/18:1(9Z)) (SMP0559342)

Organism: Bacteroides sp. D2
Category: Metabolite Pathway / Metabolic
Propagated by homology from SMP0001771

## Description
Phospholipids are membrane components in E. coli. The major phospholipids of E. coli are phosphatidylethanolamine, phosphatidylglycerol, and cardiolipin. All phospholipids contain sn-glycerol-3-phosphate esterified with fatty acids at the sn-1 and sn-2 positions. The reaction starts from a glycerone phosphate (dihydroxyacetone phosphate) produced in glycolysis. The glycerone phosphate is transformed into an sn-glycerol 3-phosphate (glycerol 3 phosphate) by NADPH-driven glycerol-3-phosphate dehydrogenase. sn-Glycerol 3-phosphate is transformed to a 1-acyl-sn-glycerol 3-phosphate (lysophosphatidic acid). This can be achieved by an sn-glycerol-3-phosphate acyltransferase that interacts either with a long-chain acyl-CoA or with an acyl-[acp]. The 1-acyl-sn-glycerol 3-phosphate is transformed into a 1,2-diacyl-sn-glycerol 3-phosphate (phosphatidic acid) through a 1-acylglycerol-3-phosphate O-acyltransferase. This compound is then converted into a CPD-diacylglycerol through a CTP phosphatidate cytididyltransferase. CPD-diacylglycerol can be transformed either into an L-1-phosphatidylserine or an L-1-phosphatidylglycerol-phosphate through a phosphatidylserine synthase or a phosphatidylglycerophosphate synthase, respectively. The L-1-phosphatidylserine transforms into L-1-phosphatidylethanolamine through a phosphatidylserine decarboxylase. On the other hand, L-1-phosphatidylglycerol-phosphate gets transformed into an L-1-phosphatidyl-glycerol through a phosphatidylglycerophosphatase. These 2 products combine to produce a cardiolipin and an ethanolamine. The L-1 phosphatidyl-glycerol can also interact with cardiolipin synthase resulting in a glycerol and a cardiolipin.